Sphingoglycolipid metabolism in Saccharomyces cerevisiae S288C (part 2 of 2)
Subsystem of The Consensus Genome-Scale Metabolic Model of Yeast (SysBioChalmers/overflow), a genome-scale metabolic model of Saccharomyces cerevisiae S288C. It holds 180 reactions and 6 genes.

91. IPC synthase (PI (1-16:0, 2-16:1) ceramide-2 (C26)) (r_3468), EC 2.-.-.-
   142.707 prot_P36107 [cytoplasm] + 80.4715 prot_Q06346 [cytoplasm] + ceramide-2 (C26) [Golgi] + 1-phosphatidyl-1D-myo-inositol (1-16:0, 2-16:1) [Golgi membrane] → inositol-P-ceramide B (C26) [Golgi] + diglyceride (1-16:0, 2-16:1) [Golgi membrane]
   Genes: KEI1 [YDR367W] and AUR1 [YKL004W]
   Evidence: PMID 18296751, 9092515

92. MIPC synthase (r_0752_EXP_1), EC 2.-.-.-, 2.4.-.-
   4.37371 prot_P35206 [cytoplasm] + 4.27169 prot_P38287 [cytoplasm] + GDP-alpha-D-mannose [Golgi] + inositol-P-ceramide B (C26) [Golgi] → GDP [Golgi] + H+ [Golgi] + mannosylinositol phosphorylceramide B (C26) [Golgi]
   Genes: CSG2 [YBR036C] and CSH1 [YBR161W]
   Evidence: PMID 12954640, 18296751
   Note: model.S(604,602) curated (PR #222)

93. inositolphosphotransferase (PI (1-16:0, 2-16:1) MIPC-B (C26)) (r_3388), EC 2.-.-.-
   323.102 prot_P38954 [cytoplasm] + mannosylinositol phosphorylceramide B (C26) [Golgi] + 1-phosphatidyl-1D-myo-inositol (1-16:0, 2-16:1) [Golgi membrane] → inositol phosphomannosylinositol phosphoceramide B (C26) [Golgi] + diglyceride (1-16:0, 2-16:1) [Golgi membrane]
   Genes: IPT1 [YDR072C]
   Evidence: PMID 18296751, 9368028

94. inositolphosphotransferase (PI (1-16:1, 2-16:1) MIPC-B (C26)) (r_3389), EC 2.-.-.-
   323.102 prot_P38954 [cytoplasm] + mannosylinositol phosphorylceramide B (C26) [Golgi] + 1-phosphatidyl-1D-myo-inositol (1-16:1, 2-16:1) [Golgi membrane] → inositol phosphomannosylinositol phosphoceramide B (C26) [Golgi] + diglyceride (1-16:1, 2-16:1) [Golgi membrane]
   Genes: IPT1 [YDR072C]
   Evidence: PMID 18296751, 9368028

95. inositolphosphotransferase (PI (1-18:0, 2-16:1) MIPC-B (C26)) (r_3390), EC 2.-.-.-
   323.102 prot_P38954 [cytoplasm] + mannosylinositol phosphorylceramide B (C26) [Golgi] + 1-phosphatidyl-1D-myo-inositol (1-18:0, 2-16:1) [Golgi membrane] → inositol phosphomannosylinositol phosphoceramide B (C26) [Golgi] + diglyceride (1-18:0, 2-16:1) [Golgi membrane]
   Genes: IPT1 [YDR072C]
   Evidence: PMID 18296751, 9368028

96. inositolphosphotransferase (PI (1-18:1, 2-16:1) MIPC-B (C26)) (r_3391), EC 2.-.-.-
   323.102 prot_P38954 [cytoplasm] + mannosylinositol phosphorylceramide B (C26) [Golgi] + 1-phosphatidyl-1D-myo-inositol (1-18:1, 2-16:1) [Golgi membrane] → inositol phosphomannosylinositol phosphoceramide B (C26) [Golgi] + diglyceride (1-18:1, 2-16:1) [Golgi membrane]
   Genes: IPT1 [YDR072C]
   Evidence: PMID 18296751, 9368028

97. inositolphosphotransferase (PI (1-16:0, 2-18:1) MIPC-B (C26)) (r_3392), EC 2.-.-.-
   323.102 prot_P38954 [cytoplasm] + mannosylinositol phosphorylceramide B (C26) [Golgi] + 1-phosphatidyl-1D-myo-inositol (1-16:0, 2-18:1) [Golgi membrane] → inositol phosphomannosylinositol phosphoceramide B (C26) [Golgi] + diglyceride (1-16:0, 2-18:1) [Golgi membrane]
   Genes: IPT1 [YDR072C]
   Evidence: PMID 18296751, 9368028

98. inositolphosphotransferase (PI (1-16:1, 2-18:1) MIPC-B (C26)) (r_3393), EC 2.-.-.-
   323.102 prot_P38954 [cytoplasm] + mannosylinositol phosphorylceramide B (C26) [Golgi] + 1-phosphatidyl-1D-myo-inositol (1-16:1, 2-18:1) [Golgi membrane] → inositol phosphomannosylinositol phosphoceramide B (C26) [Golgi] + diglyceride (1-16:1, 2-18:1) [Golgi membrane]
   Genes: IPT1 [YDR072C]
   Evidence: PMID 18296751, 9368028

99. inositolphosphotransferase (PI (1-18:0, 2-18:1) MIPC-B (C26)) (r_3394), EC 2.-.-.-
   323.102 prot_P38954 [cytoplasm] + mannosylinositol phosphorylceramide B (C26) [Golgi] + 1-phosphatidyl-1D-myo-inositol (1-18:0, 2-18:1) [Golgi membrane] → inositol phosphomannosylinositol phosphoceramide B (C26) [Golgi] + diglyceride (1-18:0, 2-18:1) [Golgi membrane]
   Genes: IPT1 [YDR072C]
   Evidence: PMID 18296751, 9368028

100. inositolphosphotransferase (PI (1-18:1, 2-18:1) MIPC-B (C26)) (r_3395), EC 2.-.-.-
   323.102 prot_P38954 [cytoplasm] + mannosylinositol phosphorylceramide B (C26) [Golgi] + 1-phosphatidyl-1D-myo-inositol (1-18:1, 2-18:1) [Golgi membrane] → inositol phosphomannosylinositol phosphoceramide B (C26) [Golgi] + diglyceride (1-18:1, 2-18:1) [Golgi membrane]
   Genes: IPT1 [YDR072C]
   Evidence: PMID 18296751, 9368028

101. MIPC synthase (r_0752_EXP_2), EC 2.-.-.-, 2.4.-.-
   16.302 prot_P33300 [cytoplasm] + 16.5327 prot_P35206 [cytoplasm] + GDP-alpha-D-mannose [Golgi] + inositol-P-ceramide B (C26) [Golgi] → GDP [Golgi] + H+ [Golgi] + mannosylinositol phosphorylceramide B (C26) [Golgi]
   Genes: CSG2 [YBR036C] and SUR1 [YPL057C]
   Evidence: PMID 12954640, 18296751
   Note: model.S(604,602) curated (PR #222)

102. IPC synthase (PI (1-16:1, 2-16:1) ceramide-2 (C26)) (r_3469), EC 2.-.-.-
   142.707 prot_P36107 [cytoplasm] + 80.4715 prot_Q06346 [cytoplasm] + ceramide-2 (C26) [Golgi] + 1-phosphatidyl-1D-myo-inositol (1-16:1, 2-16:1) [Golgi membrane] → inositol-P-ceramide B (C26) [Golgi] + diglyceride (1-16:1, 2-16:1) [Golgi membrane]
   Genes: KEI1 [YDR367W] and AUR1 [YKL004W]
   Evidence: PMID 18296751, 9092515

103. IPC synthase (PI (1-18:0, 2-16:1) ceramide-2 (C26)) (r_3470), EC 2.-.-.-
   142.707 prot_P36107 [cytoplasm] + 80.4715 prot_Q06346 [cytoplasm] + ceramide-2 (C26) [Golgi] + 1-phosphatidyl-1D-myo-inositol (1-18:0, 2-16:1) [Golgi membrane] → inositol-P-ceramide B (C26) [Golgi] + diglyceride (1-18:0, 2-16:1) [Golgi membrane]
   Genes: KEI1 [YDR367W] and AUR1 [YKL004W]
   Evidence: PMID 18296751, 9092515

104. IPC synthase (PI (1-18:1, 2-16:1) ceramide-2 (C26)) (r_3471), EC 2.-.-.-
   142.707 prot_P36107 [cytoplasm] + 80.4715 prot_Q06346 [cytoplasm] + ceramide-2 (C26) [Golgi] + 1-phosphatidyl-1D-myo-inositol (1-18:1, 2-16:1) [Golgi membrane] → inositol-P-ceramide B (C26) [Golgi] + diglyceride (1-18:1, 2-16:1) [Golgi membrane]
   Genes: KEI1 [YDR367W] and AUR1 [YKL004W]
   Evidence: PMID 18296751, 9092515

105. IPC synthase (PI (1-16:0, 2-18:1) ceramide-2 (C26)) (r_3472), EC 2.-.-.-
   142.707 prot_P36107 [cytoplasm] + 80.4715 prot_Q06346 [cytoplasm] + ceramide-2 (C26) [Golgi] + 1-phosphatidyl-1D-myo-inositol (1-16:0, 2-18:1) [Golgi membrane] → inositol-P-ceramide B (C26) [Golgi] + diglyceride (1-16:0, 2-18:1) [Golgi membrane]
   Genes: KEI1 [YDR367W] and AUR1 [YKL004W]
   Evidence: PMID 18296751, 9092515

106. IPC synthase (PI (1-16:1, 2-18:1) ceramide-2 (C26)) (r_3473), EC 2.-.-.-
   142.707 prot_P36107 [cytoplasm] + 80.4715 prot_Q06346 [cytoplasm] + ceramide-2 (C26) [Golgi] + 1-phosphatidyl-1D-myo-inositol (1-16:1, 2-18:1) [Golgi membrane] → inositol-P-ceramide B (C26) [Golgi] + diglyceride (1-16:1, 2-18:1) [Golgi membrane]
   Genes: KEI1 [YDR367W] and AUR1 [YKL004W]
   Evidence: PMID 18296751, 9092515

107. IPC synthase (PI (1-18:0, 2-18:1) ceramide-2 (C26)) (r_3474), EC 2.-.-.-
   142.707 prot_P36107 [cytoplasm] + 80.4715 prot_Q06346 [cytoplasm] + ceramide-2 (C26) [Golgi] + 1-phosphatidyl-1D-myo-inositol (1-18:0, 2-18:1) [Golgi membrane] → inositol-P-ceramide B (C26) [Golgi] + diglyceride (1-18:0, 2-18:1) [Golgi membrane]
   Genes: KEI1 [YDR367W] and AUR1 [YKL004W]
   Evidence: PMID 18296751, 9092515

108. IPC synthase (PI (1-18:1, 2-18:1) ceramide-2 (C26)) (r_3475), EC 2.-.-.-
   142.707 prot_P36107 [cytoplasm] + 80.4715 prot_Q06346 [cytoplasm] + ceramide-2 (C26) [Golgi] + 1-phosphatidyl-1D-myo-inositol (1-18:1, 2-18:1) [Golgi membrane] → inositol-P-ceramide B (C26) [Golgi] + diglyceride (1-18:1, 2-18:1) [Golgi membrane]
   Genes: KEI1 [YDR367W] and AUR1 [YKL004W]
   Evidence: PMID 18296751, 9092515

109. IPC synthase (PI (1-16:0, 2-16:1) ceramide-3 (C24)) (r_3476), EC 2.-.-.-
   142.707 prot_P36107 [cytoplasm] + 80.4715 prot_Q06346 [cytoplasm] + ceramide-3 (C24) [Golgi] + 1-phosphatidyl-1D-myo-inositol (1-16:0, 2-16:1) [Golgi membrane] → inositol-P-ceramide C (C24) [Golgi] + diglyceride (1-16:0, 2-16:1) [Golgi membrane]
   Genes: KEI1 [YDR367W] and AUR1 [YKL004W]
   Evidence: PMID 18296751, 9092515

110. MIPC synthase (r_0753_EXP_1), EC 2.-.-.-, 2.4.-.-
   4.37371 prot_P35206 [cytoplasm] + 4.27169 prot_P38287 [cytoplasm] + GDP-alpha-D-mannose [Golgi] + inositol-P-ceramide C (C24) [Golgi] → GDP [Golgi] + H+ [Golgi] + mannosylinositol phosphorylceramide C (C24) [Golgi]
   Genes: CSG2 [YBR036C] and CSH1 [YBR161W]
   Evidence: PMID 12954640, 18296751
   Note: model.S(604,603) curated (PR #222)

111. inositolphosphotransferase (PI (1-16:0, 2-16:1) MIPC-C (C24)) (r_3396), EC 2.-.-.-
   323.102 prot_P38954 [cytoplasm] + mannosylinositol phosphorylceramide C (C24) [Golgi] + 1-phosphatidyl-1D-myo-inositol (1-16:0, 2-16:1) [Golgi membrane] → inositol phosphomannosylinositol phosphoceramide C (C24) [Golgi] + diglyceride (1-16:0, 2-16:1) [Golgi membrane]
   Genes: IPT1 [YDR072C]
   Evidence: PMID 18296751, 9368028

112. inositolphosphotransferase (PI (1-16:1, 2-16:1) MIPC-C (C24)) (r_3397), EC 2.-.-.-
   323.102 prot_P38954 [cytoplasm] + mannosylinositol phosphorylceramide C (C24) [Golgi] + 1-phosphatidyl-1D-myo-inositol (1-16:1, 2-16:1) [Golgi membrane] → inositol phosphomannosylinositol phosphoceramide C (C24) [Golgi] + diglyceride (1-16:1, 2-16:1) [Golgi membrane]
   Genes: IPT1 [YDR072C]
   Evidence: PMID 18296751, 9368028

113. inositolphosphotransferase (PI (1-18:0, 2-16:1) MIPC-C (C24)) (r_3398), EC 2.-.-.-
   323.102 prot_P38954 [cytoplasm] + mannosylinositol phosphorylceramide C (C24) [Golgi] + 1-phosphatidyl-1D-myo-inositol (1-18:0, 2-16:1) [Golgi membrane] → inositol phosphomannosylinositol phosphoceramide C (C24) [Golgi] + diglyceride (1-18:0, 2-16:1) [Golgi membrane]
   Genes: IPT1 [YDR072C]
   Evidence: PMID 18296751, 9368028

114. inositolphosphotransferase (PI (1-18:1, 2-16:1) MIPC-C (C24)) (r_3399), EC 2.-.-.-
   323.102 prot_P38954 [cytoplasm] + mannosylinositol phosphorylceramide C (C24) [Golgi] + 1-phosphatidyl-1D-myo-inositol (1-18:1, 2-16:1) [Golgi membrane] → inositol phosphomannosylinositol phosphoceramide C (C24) [Golgi] + diglyceride (1-18:1, 2-16:1) [Golgi membrane]
   Genes: IPT1 [YDR072C]
   Evidence: PMID 18296751, 9368028

115. inositolphosphotransferase (PI (1-16:0, 2-18:1) MIPC-C (C24)) (r_3400), EC 2.-.-.-
   323.102 prot_P38954 [cytoplasm] + mannosylinositol phosphorylceramide C (C24) [Golgi] + 1-phosphatidyl-1D-myo-inositol (1-16:0, 2-18:1) [Golgi membrane] → inositol phosphomannosylinositol phosphoceramide C (C24) [Golgi] + diglyceride (1-16:0, 2-18:1) [Golgi membrane]
   Genes: IPT1 [YDR072C]
   Evidence: PMID 18296751, 9368028

116. inositolphosphotransferase (PI (1-16:1, 2-18:1) MIPC-C (C24)) (r_3401), EC 2.-.-.-
   323.102 prot_P38954 [cytoplasm] + mannosylinositol phosphorylceramide C (C24) [Golgi] + 1-phosphatidyl-1D-myo-inositol (1-16:1, 2-18:1) [Golgi membrane] → inositol phosphomannosylinositol phosphoceramide C (C24) [Golgi] + diglyceride (1-16:1, 2-18:1) [Golgi membrane]
   Genes: IPT1 [YDR072C]
   Evidence: PMID 18296751, 9368028

117. inositolphosphotransferase (PI (1-18:0, 2-18:1) MIPC-C (C24)) (r_3402), EC 2.-.-.-
   323.102 prot_P38954 [cytoplasm] + mannosylinositol phosphorylceramide C (C24) [Golgi] + 1-phosphatidyl-1D-myo-inositol (1-18:0, 2-18:1) [Golgi membrane] → inositol phosphomannosylinositol phosphoceramide C (C24) [Golgi] + diglyceride (1-18:0, 2-18:1) [Golgi membrane]
   Genes: IPT1 [YDR072C]
   Evidence: PMID 18296751, 9368028

118. inositolphosphotransferase (PI (1-18:1, 2-18:1) MIPC-C (C24)) (r_3403), EC 2.-.-.-
   323.102 prot_P38954 [cytoplasm] + mannosylinositol phosphorylceramide C (C24) [Golgi] + 1-phosphatidyl-1D-myo-inositol (1-18:1, 2-18:1) [Golgi membrane] → inositol phosphomannosylinositol phosphoceramide C (C24) [Golgi] + diglyceride (1-18:1, 2-18:1) [Golgi membrane]
   Genes: IPT1 [YDR072C]
   Evidence: PMID 18296751, 9368028

119. MIPC synthase (r_0753_EXP_2), EC 2.-.-.-, 2.4.-.-
   16.302 prot_P33300 [cytoplasm] + 16.5327 prot_P35206 [cytoplasm] + GDP-alpha-D-mannose [Golgi] + inositol-P-ceramide C (C24) [Golgi] → GDP [Golgi] + H+ [Golgi] + mannosylinositol phosphorylceramide C (C24) [Golgi]
   Genes: CSG2 [YBR036C] and SUR1 [YPL057C]
   Evidence: PMID 12954640, 18296751
   Note: model.S(604,603) curated (PR #222)

120. IPC synthase (PI (1-16:1, 2-16:1) ceramide-3 (C24)) (r_3477), EC 2.-.-.-
   142.707 prot_P36107 [cytoplasm] + 80.4715 prot_Q06346 [cytoplasm] + ceramide-3 (C24) [Golgi] + 1-phosphatidyl-1D-myo-inositol (1-16:1, 2-16:1) [Golgi membrane] → inositol-P-ceramide C (C24) [Golgi] + diglyceride (1-16:1, 2-16:1) [Golgi membrane]
   Genes: KEI1 [YDR367W] and AUR1 [YKL004W]
   Evidence: PMID 18296751, 9092515

121. IPC synthase (PI (1-18:0, 2-16:1) ceramide-3 (C24)) (r_3478), EC 2.-.-.-
   142.707 prot_P36107 [cytoplasm] + 80.4715 prot_Q06346 [cytoplasm] + ceramide-3 (C24) [Golgi] + 1-phosphatidyl-1D-myo-inositol (1-18:0, 2-16:1) [Golgi membrane] → inositol-P-ceramide C (C24) [Golgi] + diglyceride (1-18:0, 2-16:1) [Golgi membrane]
   Genes: KEI1 [YDR367W] and AUR1 [YKL004W]
   Evidence: PMID 18296751, 9092515

122. IPC synthase (PI (1-18:1, 2-16:1) ceramide-3 (C24)) (r_3479), EC 2.-.-.-
   142.707 prot_P36107 [cytoplasm] + 80.4715 prot_Q06346 [cytoplasm] + ceramide-3 (C24) [Golgi] + 1-phosphatidyl-1D-myo-inositol (1-18:1, 2-16:1) [Golgi membrane] → inositol-P-ceramide C (C24) [Golgi] + diglyceride (1-18:1, 2-16:1) [Golgi membrane]
   Genes: KEI1 [YDR367W] and AUR1 [YKL004W]
   Evidence: PMID 18296751, 9092515

123. IPC synthase (PI (1-16:0, 2-18:1) ceramide-3 (C24)) (r_3480), EC 2.-.-.-
   142.707 prot_P36107 [cytoplasm] + 80.4715 prot_Q06346 [cytoplasm] + ceramide-3 (C24) [Golgi] + 1-phosphatidyl-1D-myo-inositol (1-16:0, 2-18:1) [Golgi membrane] → inositol-P-ceramide C (C24) [Golgi] + diglyceride (1-16:0, 2-18:1) [Golgi membrane]
   Genes: KEI1 [YDR367W] and AUR1 [YKL004W]
   Evidence: PMID 18296751, 9092515

124. IPC synthase (PI (1-16:1, 2-18:1) ceramide-3 (C24)) (r_3481), EC 2.-.-.-
   142.707 prot_P36107 [cytoplasm] + 80.4715 prot_Q06346 [cytoplasm] + ceramide-3 (C24) [Golgi] + 1-phosphatidyl-1D-myo-inositol (1-16:1, 2-18:1) [Golgi membrane] → inositol-P-ceramide C (C24) [Golgi] + diglyceride (1-16:1, 2-18:1) [Golgi membrane]
   Genes: KEI1 [YDR367W] and AUR1 [YKL004W]
   Evidence: PMID 18296751, 9092515

125. IPC synthase (PI (1-18:0, 2-18:1) ceramide-3 (C24)) (r_3482), EC 2.-.-.-
   142.707 prot_P36107 [cytoplasm] + 80.4715 prot_Q06346 [cytoplasm] + ceramide-3 (C24) [Golgi] + 1-phosphatidyl-1D-myo-inositol (1-18:0, 2-18:1) [Golgi membrane] → inositol-P-ceramide C (C24) [Golgi] + diglyceride (1-18:0, 2-18:1) [Golgi membrane]
   Genes: KEI1 [YDR367W] and AUR1 [YKL004W]
   Evidence: PMID 18296751, 9092515

126. IPC synthase (PI (1-18:1, 2-18:1) ceramide-3 (C24)) (r_3483), EC 2.-.-.-
   142.707 prot_P36107 [cytoplasm] + 80.4715 prot_Q06346 [cytoplasm] + ceramide-3 (C24) [Golgi] + 1-phosphatidyl-1D-myo-inositol (1-18:1, 2-18:1) [Golgi membrane] → inositol-P-ceramide C (C24) [Golgi] + diglyceride (1-18:1, 2-18:1) [Golgi membrane]
   Genes: KEI1 [YDR367W] and AUR1 [YKL004W]
   Evidence: PMID 18296751, 9092515

127. IPC synthase (PI (1-16:0, 2-16:1) ceramide-3 (C26)) (r_3484), EC 2.-.-.-
   142.707 prot_P36107 [cytoplasm] + 80.4715 prot_Q06346 [cytoplasm] + ceramide-3 (C26) [Golgi] + 1-phosphatidyl-1D-myo-inositol (1-16:0, 2-16:1) [Golgi membrane] → inositol-P-ceramide C (C26) [Golgi] + diglyceride (1-16:0, 2-16:1) [Golgi membrane]
   Genes: KEI1 [YDR367W] and AUR1 [YKL004W]
   Evidence: PMID 18296751, 9092515

128. MIPC synthase (r_0754_EXP_1), EC 2.-.-.-, 2.4.-.-
   4.37371 prot_P35206 [cytoplasm] + 4.27169 prot_P38287 [cytoplasm] + GDP-alpha-D-mannose [Golgi] + inositol-P-ceramide C (C26) [Golgi] → GDP [Golgi] + H+ [Golgi] + mannosylinositol phosphorylceramide C (C26) [Golgi]
   Genes: CSG2 [YBR036C] and CSH1 [YBR161W]
   Evidence: PMID 12954640, 18296751
   Note: model.S(604,604) curated (PR #222)

129. inositolphosphotransferase (PI (1-16:0, 2-16:1) MIPC-C (C26)) (r_3404), EC 2.-.-.-
   323.102 prot_P38954 [cytoplasm] + mannosylinositol phosphorylceramide C (C26) [Golgi] + 1-phosphatidyl-1D-myo-inositol (1-16:0, 2-16:1) [Golgi membrane] → inositol phosphomannosylinositol phosphoceramide C (C26) [Golgi] + diglyceride (1-16:0, 2-16:1) [Golgi membrane]
   Genes: IPT1 [YDR072C]
   Evidence: PMID 18296751, 9368028

130. inositolphosphotransferase (PI (1-16:1, 2-16:1) MIPC-C (C26)) (r_3405), EC 2.-.-.-
   323.102 prot_P38954 [cytoplasm] + mannosylinositol phosphorylceramide C (C26) [Golgi] + 1-phosphatidyl-1D-myo-inositol (1-16:1, 2-16:1) [Golgi membrane] → inositol phosphomannosylinositol phosphoceramide C (C26) [Golgi] + diglyceride (1-16:1, 2-16:1) [Golgi membrane]
   Genes: IPT1 [YDR072C]
   Evidence: PMID 18296751, 9368028

131. inositolphosphotransferase (PI (1-18:0, 2-16:1) MIPC-C (C26)) (r_3406), EC 2.-.-.-
   323.102 prot_P38954 [cytoplasm] + mannosylinositol phosphorylceramide C (C26) [Golgi] + 1-phosphatidyl-1D-myo-inositol (1-18:0, 2-16:1) [Golgi membrane] → inositol phosphomannosylinositol phosphoceramide C (C26) [Golgi] + diglyceride (1-18:0, 2-16:1) [Golgi membrane]
   Genes: IPT1 [YDR072C]
   Evidence: PMID 18296751, 9368028

132. inositolphosphotransferase (PI (1-18:1, 2-16:1) MIPC-C (C26)) (r_3407), EC 2.-.-.-
   323.102 prot_P38954 [cytoplasm] + mannosylinositol phosphorylceramide C (C26) [Golgi] + 1-phosphatidyl-1D-myo-inositol (1-18:1, 2-16:1) [Golgi membrane] → inositol phosphomannosylinositol phosphoceramide C (C26) [Golgi] + diglyceride (1-18:1, 2-16:1) [Golgi membrane]
   Genes: IPT1 [YDR072C]
   Evidence: PMID 18296751, 9368028

133. inositolphosphotransferase (PI (1-16:0, 2-18:1) MIPC-C (C26)) (r_3408), EC 2.-.-.-
   323.102 prot_P38954 [cytoplasm] + mannosylinositol phosphorylceramide C (C26) [Golgi] + 1-phosphatidyl-1D-myo-inositol (1-16:0, 2-18:1) [Golgi membrane] → inositol phosphomannosylinositol phosphoceramide C (C26) [Golgi] + diglyceride (1-16:0, 2-18:1) [Golgi membrane]
   Genes: IPT1 [YDR072C]
   Evidence: PMID 18296751, 9368028

134. inositolphosphotransferase (PI (1-16:1, 2-18:1) MIPC-C (C26)) (r_3409), EC 2.-.-.-
   323.102 prot_P38954 [cytoplasm] + mannosylinositol phosphorylceramide C (C26) [Golgi] + 1-phosphatidyl-1D-myo-inositol (1-16:1, 2-18:1) [Golgi membrane] → inositol phosphomannosylinositol phosphoceramide C (C26) [Golgi] + diglyceride (1-16:1, 2-18:1) [Golgi membrane]
   Genes: IPT1 [YDR072C]
   Evidence: PMID 18296751, 9368028

135. inositolphosphotransferase (PI (1-18:0, 2-18:1) MIPC-C (C26)) (r_3410), EC 2.-.-.-
   323.102 prot_P38954 [cytoplasm] + mannosylinositol phosphorylceramide C (C26) [Golgi] + 1-phosphatidyl-1D-myo-inositol (1-18:0, 2-18:1) [Golgi membrane] → inositol phosphomannosylinositol phosphoceramide C (C26) [Golgi] + diglyceride (1-18:0, 2-18:1) [Golgi membrane]
   Genes: IPT1 [YDR072C]
   Evidence: PMID 18296751, 9368028

136. inositolphosphotransferase (PI (1-18:1, 2-18:1) MIPC-C (C26)) (r_3411), EC 2.-.-.-
   323.102 prot_P38954 [cytoplasm] + mannosylinositol phosphorylceramide C (C26) [Golgi] + 1-phosphatidyl-1D-myo-inositol (1-18:1, 2-18:1) [Golgi membrane] → inositol phosphomannosylinositol phosphoceramide C (C26) [Golgi] + diglyceride (1-18:1, 2-18:1) [Golgi membrane]
   Genes: IPT1 [YDR072C]
   Evidence: PMID 18296751, 9368028

137. MIPC synthase (r_0754_EXP_2), EC 2.-.-.-, 2.4.-.-
   16.302 prot_P33300 [cytoplasm] + 16.5327 prot_P35206 [cytoplasm] + GDP-alpha-D-mannose [Golgi] + inositol-P-ceramide C (C26) [Golgi] → GDP [Golgi] + H+ [Golgi] + mannosylinositol phosphorylceramide C (C26) [Golgi]
   Genes: CSG2 [YBR036C] and SUR1 [YPL057C]
   Evidence: PMID 12954640, 18296751
   Note: model.S(604,604) curated (PR #222)

138. IPC synthase (PI (1-16:1, 2-16:1) ceramide-3 (C26)) (r_3485), EC 2.-.-.-
   142.707 prot_P36107 [cytoplasm] + 80.4715 prot_Q06346 [cytoplasm] + ceramide-3 (C26) [Golgi] + 1-phosphatidyl-1D-myo-inositol (1-16:1, 2-16:1) [Golgi membrane] → inositol-P-ceramide C (C26) [Golgi] + diglyceride (1-16:1, 2-16:1) [Golgi membrane]
   Genes: KEI1 [YDR367W] and AUR1 [YKL004W]
   Evidence: PMID 18296751, 9092515

139. IPC synthase (PI (1-18:0, 2-16:1) ceramide-3 (C26)) (r_3486), EC 2.-.-.-
   142.707 prot_P36107 [cytoplasm] + 80.4715 prot_Q06346 [cytoplasm] + ceramide-3 (C26) [Golgi] + 1-phosphatidyl-1D-myo-inositol (1-18:0, 2-16:1) [Golgi membrane] → inositol-P-ceramide C (C26) [Golgi] + diglyceride (1-18:0, 2-16:1) [Golgi membrane]
   Genes: KEI1 [YDR367W] and AUR1 [YKL004W]
   Evidence: PMID 18296751, 9092515

140. IPC synthase (PI (1-18:1, 2-16:1) ceramide-3 (C26)) (r_3487), EC 2.-.-.-
   142.707 prot_P36107 [cytoplasm] + 80.4715 prot_Q06346 [cytoplasm] + ceramide-3 (C26) [Golgi] + 1-phosphatidyl-1D-myo-inositol (1-18:1, 2-16:1) [Golgi membrane] → inositol-P-ceramide C (C26) [Golgi] + diglyceride (1-18:1, 2-16:1) [Golgi membrane]
   Genes: KEI1 [YDR367W] and AUR1 [YKL004W]
   Evidence: PMID 18296751, 9092515

141. IPC synthase (PI (1-16:0, 2-18:1) ceramide-3 (C26)) (r_3488), EC 2.-.-.-
   142.707 prot_P36107 [cytoplasm] + 80.4715 prot_Q06346 [cytoplasm] + ceramide-3 (C26) [Golgi] + 1-phosphatidyl-1D-myo-inositol (1-16:0, 2-18:1) [Golgi membrane] → inositol-P-ceramide C (C26) [Golgi] + diglyceride (1-16:0, 2-18:1) [Golgi membrane]
   Genes: KEI1 [YDR367W] and AUR1 [YKL004W]
   Evidence: PMID 18296751, 9092515

142. IPC synthase (PI (1-16:1, 2-18:1) ceramide-3 (C26)) (r_3489), EC 2.-.-.-
   142.707 prot_P36107 [cytoplasm] + 80.4715 prot_Q06346 [cytoplasm] + ceramide-3 (C26) [Golgi] + 1-phosphatidyl-1D-myo-inositol (1-16:1, 2-18:1) [Golgi membrane] → inositol-P-ceramide C (C26) [Golgi] + diglyceride (1-16:1, 2-18:1) [Golgi membrane]
   Genes: KEI1 [YDR367W] and AUR1 [YKL004W]
   Evidence: PMID 18296751, 9092515

143. IPC synthase (PI (1-18:0, 2-18:1) ceramide-3 (C26)) (r_3490), EC 2.-.-.-
   142.707 prot_P36107 [cytoplasm] + 80.4715 prot_Q06346 [cytoplasm] + ceramide-3 (C26) [Golgi] + 1-phosphatidyl-1D-myo-inositol (1-18:0, 2-18:1) [Golgi membrane] → inositol-P-ceramide C (C26) [Golgi] + diglyceride (1-18:0, 2-18:1) [Golgi membrane]
   Genes: KEI1 [YDR367W] and AUR1 [YKL004W]
   Evidence: PMID 18296751, 9092515

144. IPC synthase (PI (1-18:1, 2-18:1) ceramide-3 (C26)) (r_3491), EC 2.-.-.-
   142.707 prot_P36107 [cytoplasm] + 80.4715 prot_Q06346 [cytoplasm] + ceramide-3 (C26) [Golgi] + 1-phosphatidyl-1D-myo-inositol (1-18:1, 2-18:1) [Golgi membrane] → inositol-P-ceramide C (C26) [Golgi] + diglyceride (1-18:1, 2-18:1) [Golgi membrane]
   Genes: KEI1 [YDR367W] and AUR1 [YKL004W]
   Evidence: PMID 18296751, 9092515

145. IPC synthase (PI (1-16:0, 2-16:1) ceramide-4 (C24)) (r_3492), EC 2.-.-.-
   142.707 prot_P36107 [cytoplasm] + 80.4715 prot_Q06346 [cytoplasm] + ceramide-4 (C24) [Golgi] + 1-phosphatidyl-1D-myo-inositol (1-16:0, 2-16:1) [Golgi membrane] → inositol-P-ceramide D (C24) [Golgi] + diglyceride (1-16:0, 2-16:1) [Golgi membrane]
   Genes: KEI1 [YDR367W] and AUR1 [YKL004W]
   Evidence: PMID 18296751, 9092515

146. MIPC synthase (r_0755_EXP_1), EC 2.-.-.-, 2.4.-.-
   4.37371 prot_P35206 [cytoplasm] + 4.27169 prot_P38287 [cytoplasm] + GDP-alpha-D-mannose [Golgi] + inositol-P-ceramide D (C24) [Golgi] → GDP [Golgi] + H+ [Golgi] + mannosylinositol phosphorylceramide D (C24) [Golgi]
   Genes: CSG2 [YBR036C] and CSH1 [YBR161W]
   Evidence: PMID 12954640, 18296751
   Note: model.S(604,605) curated (PR #222)

147. inositolphosphotransferase (PI (1-16:0, 2-16:1) MIPC-D (C24)) (r_3412), EC 2.-.-.-
   323.102 prot_P38954 [cytoplasm] + mannosylinositol phosphorylceramide D (C24) [Golgi] + 1-phosphatidyl-1D-myo-inositol (1-16:0, 2-16:1) [Golgi membrane] → inositol phosphomannosylinositol phosphoceramide D (C24) [Golgi] + diglyceride (1-16:0, 2-16:1) [Golgi membrane]
   Genes: IPT1 [YDR072C]
   Evidence: PMID 18296751, 9368028

148. inositolphosphotransferase (PI (1-16:1, 2-16:1) MIPC-D (C24)) (r_3413), EC 2.-.-.-
   323.102 prot_P38954 [cytoplasm] + mannosylinositol phosphorylceramide D (C24) [Golgi] + 1-phosphatidyl-1D-myo-inositol (1-16:1, 2-16:1) [Golgi membrane] → inositol phosphomannosylinositol phosphoceramide D (C24) [Golgi] + diglyceride (1-16:1, 2-16:1) [Golgi membrane]
   Genes: IPT1 [YDR072C]
   Evidence: PMID 18296751, 9368028

149. inositolphosphotransferase (PI (1-18:0, 2-16:1) MIPC-D (C24)) (r_3414), EC 2.-.-.-
   323.102 prot_P38954 [cytoplasm] + mannosylinositol phosphorylceramide D (C24) [Golgi] + 1-phosphatidyl-1D-myo-inositol (1-18:0, 2-16:1) [Golgi membrane] → inositol phosphomannosylinositol phosphoceramide D (C24) [Golgi] + diglyceride (1-18:0, 2-16:1) [Golgi membrane]
   Genes: IPT1 [YDR072C]
   Evidence: PMID 18296751, 9368028

150. inositolphosphotransferase (PI (1-18:1, 2-16:1) MIPC-D (C24)) (r_3415), EC 2.-.-.-
   323.102 prot_P38954 [cytoplasm] + mannosylinositol phosphorylceramide D (C24) [Golgi] + 1-phosphatidyl-1D-myo-inositol (1-18:1, 2-16:1) [Golgi membrane] → inositol phosphomannosylinositol phosphoceramide D (C24) [Golgi] + diglyceride (1-18:1, 2-16:1) [Golgi membrane]
   Genes: IPT1 [YDR072C]
   Evidence: PMID 18296751, 9368028

151. inositolphosphotransferase (PI (1-16:0, 2-18:1) MIPC-D (C24)) (r_3416), EC 2.-.-.-
   323.102 prot_P38954 [cytoplasm] + mannosylinositol phosphorylceramide D (C24) [Golgi] + 1-phosphatidyl-1D-myo-inositol (1-16:0, 2-18:1) [Golgi membrane] → inositol phosphomannosylinositol phosphoceramide D (C24) [Golgi] + diglyceride (1-16:0, 2-18:1) [Golgi membrane]
   Genes: IPT1 [YDR072C]
   Evidence: PMID 18296751, 9368028

152. inositolphosphotransferase (PI (1-16:1, 2-18:1) MIPC-D (C24)) (r_3417), EC 2.-.-.-
   323.102 prot_P38954 [cytoplasm] + mannosylinositol phosphorylceramide D (C24) [Golgi] + 1-phosphatidyl-1D-myo-inositol (1-16:1, 2-18:1) [Golgi membrane] → inositol phosphomannosylinositol phosphoceramide D (C24) [Golgi] + diglyceride (1-16:1, 2-18:1) [Golgi membrane]
   Genes: IPT1 [YDR072C]
   Evidence: PMID 18296751, 9368028

153. inositolphosphotransferase (PI (1-18:0, 2-18:1) MIPC-D (C24)) (r_3418), EC 2.-.-.-
   323.102 prot_P38954 [cytoplasm] + mannosylinositol phosphorylceramide D (C24) [Golgi] + 1-phosphatidyl-1D-myo-inositol (1-18:0, 2-18:1) [Golgi membrane] → inositol phosphomannosylinositol phosphoceramide D (C24) [Golgi] + diglyceride (1-18:0, 2-18:1) [Golgi membrane]
   Genes: IPT1 [YDR072C]
   Evidence: PMID 18296751, 9368028

154. inositolphosphotransferase (PI (1-18:1, 2-18:1) MIPC-D (C24)) (r_3419), EC 2.-.-.-
   323.102 prot_P38954 [cytoplasm] + mannosylinositol phosphorylceramide D (C24) [Golgi] + 1-phosphatidyl-1D-myo-inositol (1-18:1, 2-18:1) [Golgi membrane] → inositol phosphomannosylinositol phosphoceramide D (C24) [Golgi] + diglyceride (1-18:1, 2-18:1) [Golgi membrane]
   Genes: IPT1 [YDR072C]
   Evidence: PMID 18296751, 9368028

155. MIPC synthase (r_0755_EXP_2), EC 2.-.-.-, 2.4.-.-
   16.302 prot_P33300 [cytoplasm] + 16.5327 prot_P35206 [cytoplasm] + GDP-alpha-D-mannose [Golgi] + inositol-P-ceramide D (C24) [Golgi] → GDP [Golgi] + H+ [Golgi] + mannosylinositol phosphorylceramide D (C24) [Golgi]
   Genes: CSG2 [YBR036C] and SUR1 [YPL057C]
   Evidence: PMID 12954640, 18296751
   Note: model.S(604,605) curated (PR #222)

156. IPC synthase (PI (1-16:1, 2-16:1) ceramide-4 (C24)) (r_3493), EC 2.-.-.-
   142.707 prot_P36107 [cytoplasm] + 80.4715 prot_Q06346 [cytoplasm] + ceramide-4 (C24) [Golgi] + 1-phosphatidyl-1D-myo-inositol (1-16:1, 2-16:1) [Golgi membrane] → inositol-P-ceramide D (C24) [Golgi] + diglyceride (1-16:1, 2-16:1) [Golgi membrane]
   Genes: KEI1 [YDR367W] and AUR1 [YKL004W]
   Evidence: PMID 18296751, 9092515

157. IPC synthase (PI (1-18:0, 2-16:1) ceramide-4 (C24)) (r_3494), EC 2.-.-.-
   142.707 prot_P36107 [cytoplasm] + 80.4715 prot_Q06346 [cytoplasm] + ceramide-4 (C24) [Golgi] + 1-phosphatidyl-1D-myo-inositol (1-18:0, 2-16:1) [Golgi membrane] → inositol-P-ceramide D (C24) [Golgi] + diglyceride (1-18:0, 2-16:1) [Golgi membrane]
   Genes: KEI1 [YDR367W] and AUR1 [YKL004W]
   Evidence: PMID 18296751, 9092515

158. IPC synthase (PI (1-18:1, 2-16:1) ceramide-4 (C24)) (r_3495), EC 2.-.-.-
   142.707 prot_P36107 [cytoplasm] + 80.4715 prot_Q06346 [cytoplasm] + ceramide-4 (C24) [Golgi] + 1-phosphatidyl-1D-myo-inositol (1-18:1, 2-16:1) [Golgi membrane] → inositol-P-ceramide D (C24) [Golgi] + diglyceride (1-18:1, 2-16:1) [Golgi membrane]
   Genes: KEI1 [YDR367W] and AUR1 [YKL004W]
   Evidence: PMID 18296751, 9092515

159. IPC synthase (PI (1-16:0, 2-18:1) ceramide-4 (C24)) (r_3496), EC 2.-.-.-
   142.707 prot_P36107 [cytoplasm] + 80.4715 prot_Q06346 [cytoplasm] + ceramide-4 (C24) [Golgi] + 1-phosphatidyl-1D-myo-inositol (1-16:0, 2-18:1) [Golgi membrane] → inositol-P-ceramide D (C24) [Golgi] + diglyceride (1-16:0, 2-18:1) [Golgi membrane]
   Genes: KEI1 [YDR367W] and AUR1 [YKL004W]
   Evidence: PMID 18296751, 9092515

160. IPC synthase (PI (1-16:1, 2-18:1) ceramide-4 (C24)) (r_3497), EC 2.-.-.-
   142.707 prot_P36107 [cytoplasm] + 80.4715 prot_Q06346 [cytoplasm] + ceramide-4 (C24) [Golgi] + 1-phosphatidyl-1D-myo-inositol (1-16:1, 2-18:1) [Golgi membrane] → inositol-P-ceramide D (C24) [Golgi] + diglyceride (1-16:1, 2-18:1) [Golgi membrane]
   Genes: KEI1 [YDR367W] and AUR1 [YKL004W]
   Evidence: PMID 18296751, 9092515

161. IPC synthase (PI (1-18:0, 2-18:1) ceramide-4 (C24)) (r_3498), EC 2.-.-.-
   142.707 prot_P36107 [cytoplasm] + 80.4715 prot_Q06346 [cytoplasm] + ceramide-4 (C24) [Golgi] + 1-phosphatidyl-1D-myo-inositol (1-18:0, 2-18:1) [Golgi membrane] → inositol-P-ceramide D (C24) [Golgi] + diglyceride (1-18:0, 2-18:1) [Golgi membrane]
   Genes: KEI1 [YDR367W] and AUR1 [YKL004W]
   Evidence: PMID 18296751, 9092515

162. IPC synthase (PI (1-18:1, 2-18:1) ceramide-4 (C24)) (r_3499), EC 2.-.-.-
   142.707 prot_P36107 [cytoplasm] + 80.4715 prot_Q06346 [cytoplasm] + ceramide-4 (C24) [Golgi] + 1-phosphatidyl-1D-myo-inositol (1-18:1, 2-18:1) [Golgi membrane] → inositol-P-ceramide D (C24) [Golgi] + diglyceride (1-18:1, 2-18:1) [Golgi membrane]
   Genes: KEI1 [YDR367W] and AUR1 [YKL004W]
   Evidence: PMID 18296751, 9092515

163. IPC synthase (PI (1-16:0, 2-16:1) ceramide-4 (C26)) (r_3500), EC 2.-.-.-
   142.707 prot_P36107 [cytoplasm] + 80.4715 prot_Q06346 [cytoplasm] + ceramide-4 (C26) [Golgi] + 1-phosphatidyl-1D-myo-inositol (1-16:0, 2-16:1) [Golgi membrane] → inositol-P-ceramide D (C26) [Golgi] + diglyceride (1-16:0, 2-16:1) [Golgi membrane]
   Genes: KEI1 [YDR367W] and AUR1 [YKL004W]
   Evidence: PMID 18296751, 9092515

164. MIPC synthase (r_0756_EXP_1), EC 2.-.-.-, 2.4.-.-
   4.37371 prot_P35206 [cytoplasm] + 4.27169 prot_P38287 [cytoplasm] + GDP-alpha-D-mannose [Golgi] + inositol-P-ceramide D (C26) [Golgi] → GDP [Golgi] + H+ [Golgi] + mannosylinositol phosphorylceramide D (C26) [Golgi]
   Genes: CSG2 [YBR036C] and CSH1 [YBR161W]
   Evidence: PMID 12954640, 18296751
   Note: model.S(604,606) curated (PR #222)

165. inositolphosphotransferase (PI (1-16:0, 2-16:1) MIPC-D (C26)) (r_3420), EC 2.-.-.-
   323.102 prot_P38954 [cytoplasm] + mannosylinositol phosphorylceramide D (C26) [Golgi] + 1-phosphatidyl-1D-myo-inositol (1-16:0, 2-16:1) [Golgi membrane] → inositol phosphomannosylinositol phosphoceramide D (C26) [Golgi] + diglyceride (1-16:0, 2-16:1) [Golgi membrane]
   Genes: IPT1 [YDR072C]
   Evidence: PMID 18296751, 9368028

166. inositolphosphotransferase (PI (1-16:1, 2-16:1) MIPC-D (C26)) (r_3421), EC 2.-.-.-
   323.102 prot_P38954 [cytoplasm] + mannosylinositol phosphorylceramide D (C26) [Golgi] + 1-phosphatidyl-1D-myo-inositol (1-16:1, 2-16:1) [Golgi membrane] → inositol phosphomannosylinositol phosphoceramide D (C26) [Golgi] + diglyceride (1-16:1, 2-16:1) [Golgi membrane]
   Genes: IPT1 [YDR072C]
   Evidence: PMID 18296751, 9368028

167. inositolphosphotransferase (PI (1-18:0, 2-16:1) MIPC-D (C26)) (r_3422), EC 2.-.-.-
   323.102 prot_P38954 [cytoplasm] + mannosylinositol phosphorylceramide D (C26) [Golgi] + 1-phosphatidyl-1D-myo-inositol (1-18:0, 2-16:1) [Golgi membrane] → inositol phosphomannosylinositol phosphoceramide D (C26) [Golgi] + diglyceride (1-18:0, 2-16:1) [Golgi membrane]
   Genes: IPT1 [YDR072C]
   Evidence: PMID 18296751, 9368028

168. inositolphosphotransferase (PI (1-18:1, 2-16:1) MIPC-D (C26)) (r_3423), EC 2.-.-.-
   323.102 prot_P38954 [cytoplasm] + mannosylinositol phosphorylceramide D (C26) [Golgi] + 1-phosphatidyl-1D-myo-inositol (1-18:1, 2-16:1) [Golgi membrane] → inositol phosphomannosylinositol phosphoceramide D (C26) [Golgi] + diglyceride (1-18:1, 2-16:1) [Golgi membrane]
   Genes: IPT1 [YDR072C]
   Evidence: PMID 18296751, 9368028

169. inositolphosphotransferase (PI (1-16:0, 2-18:1) MIPC-D (C26)) (r_3424), EC 2.-.-.-
   323.102 prot_P38954 [cytoplasm] + mannosylinositol phosphorylceramide D (C26) [Golgi] + 1-phosphatidyl-1D-myo-inositol (1-16:0, 2-18:1) [Golgi membrane] → inositol phosphomannosylinositol phosphoceramide D (C26) [Golgi] + diglyceride (1-16:0, 2-18:1) [Golgi membrane]
   Genes: IPT1 [YDR072C]
   Evidence: PMID 18296751, 9368028

170. inositolphosphotransferase (PI (1-16:1, 2-18:1) MIPC-D (C26)) (r_3425), EC 2.-.-.-
   323.102 prot_P38954 [cytoplasm] + mannosylinositol phosphorylceramide D (C26) [Golgi] + 1-phosphatidyl-1D-myo-inositol (1-16:1, 2-18:1) [Golgi membrane] → inositol phosphomannosylinositol phosphoceramide D (C26) [Golgi] + diglyceride (1-16:1, 2-18:1) [Golgi membrane]
   Genes: IPT1 [YDR072C]
   Evidence: PMID 18296751, 9368028

171. inositolphosphotransferase (PI (1-18:0, 2-18:1) MIPC-D (C26)) (r_3426), EC 2.-.-.-
   323.102 prot_P38954 [cytoplasm] + mannosylinositol phosphorylceramide D (C26) [Golgi] + 1-phosphatidyl-1D-myo-inositol (1-18:0, 2-18:1) [Golgi membrane] → inositol phosphomannosylinositol phosphoceramide D (C26) [Golgi] + diglyceride (1-18:0, 2-18:1) [Golgi membrane]
   Genes: IPT1 [YDR072C]
   Evidence: PMID 18296751, 9368028

172. inositolphosphotransferase (PI (1-18:1, 2-18:1) MIPC-D (C26)) (r_3427), EC 2.-.-.-
   323.102 prot_P38954 [cytoplasm] + mannosylinositol phosphorylceramide D (C26) [Golgi] + 1-phosphatidyl-1D-myo-inositol (1-18:1, 2-18:1) [Golgi membrane] → inositol phosphomannosylinositol phosphoceramide D (C26) [Golgi] + diglyceride (1-18:1, 2-18:1) [Golgi membrane]
   Genes: IPT1 [YDR072C]
   Evidence: PMID 18296751, 9368028

173. MIPC synthase (r_0756_EXP_2), EC 2.-.-.-, 2.4.-.-
   16.302 prot_P33300 [cytoplasm] + 16.5327 prot_P35206 [cytoplasm] + GDP-alpha-D-mannose [Golgi] + inositol-P-ceramide D (C26) [Golgi] → GDP [Golgi] + H+ [Golgi] + mannosylinositol phosphorylceramide D (C26) [Golgi]
   Genes: CSG2 [YBR036C] and SUR1 [YPL057C]
   Evidence: PMID 12954640, 18296751
   Note: model.S(604,606) curated (PR #222)

174. IPC synthase (PI (1-16:1, 2-16:1) ceramide-4 (C26)) (r_3501), EC 2.-.-.-
   142.707 prot_P36107 [cytoplasm] + 80.4715 prot_Q06346 [cytoplasm] + ceramide-4 (C26) [Golgi] + 1-phosphatidyl-1D-myo-inositol (1-16:1, 2-16:1) [Golgi membrane] → inositol-P-ceramide D (C26) [Golgi] + diglyceride (1-16:1, 2-16:1) [Golgi membrane]
   Genes: KEI1 [YDR367W] and AUR1 [YKL004W]
   Evidence: PMID 18296751, 9092515

175. IPC synthase (PI (1-18:0, 2-16:1) ceramide-4 (C26)) (r_3502), EC 2.-.-.-
   142.707 prot_P36107 [cytoplasm] + 80.4715 prot_Q06346 [cytoplasm] + ceramide-4 (C26) [Golgi] + 1-phosphatidyl-1D-myo-inositol (1-18:0, 2-16:1) [Golgi membrane] → inositol-P-ceramide D (C26) [Golgi] + diglyceride (1-18:0, 2-16:1) [Golgi membrane]
   Genes: KEI1 [YDR367W] and AUR1 [YKL004W]
   Evidence: PMID 18296751, 9092515

176. IPC synthase (PI (1-18:1, 2-16:1) ceramide-4 (C26)) (r_3503), EC 2.-.-.-
   142.707 prot_P36107 [cytoplasm] + 80.4715 prot_Q06346 [cytoplasm] + ceramide-4 (C26) [Golgi] + 1-phosphatidyl-1D-myo-inositol (1-18:1, 2-16:1) [Golgi membrane] → inositol-P-ceramide D (C26) [Golgi] + diglyceride (1-18:1, 2-16:1) [Golgi membrane]
   Genes: KEI1 [YDR367W] and AUR1 [YKL004W]
   Evidence: PMID 18296751, 9092515

177. IPC synthase (PI (1-16:0, 2-18:1) ceramide-4 (C26)) (r_3504), EC 2.-.-.-
   142.707 prot_P36107 [cytoplasm] + 80.4715 prot_Q06346 [cytoplasm] + ceramide-4 (C26) [Golgi] + 1-phosphatidyl-1D-myo-inositol (1-16:0, 2-18:1) [Golgi membrane] → inositol-P-ceramide D (C26) [Golgi] + diglyceride (1-16:0, 2-18:1) [Golgi membrane]
   Genes: KEI1 [YDR367W] and AUR1 [YKL004W]
   Evidence: PMID 18296751, 9092515

178. IPC synthase (PI (1-16:1, 2-18:1) ceramide-4 (C26)) (r_3505), EC 2.-.-.-
   142.707 prot_P36107 [cytoplasm] + 80.4715 prot_Q06346 [cytoplasm] + ceramide-4 (C26) [Golgi] + 1-phosphatidyl-1D-myo-inositol (1-16:1, 2-18:1) [Golgi membrane] → inositol-P-ceramide D (C26) [Golgi] + diglyceride (1-16:1, 2-18:1) [Golgi membrane]
   Genes: KEI1 [YDR367W] and AUR1 [YKL004W]
   Evidence: PMID 18296751, 9092515

179. IPC synthase (PI (1-18:0, 2-18:1) ceramide-4 (C26)) (r_3506), EC 2.-.-.-
   142.707 prot_P36107 [cytoplasm] + 80.4715 prot_Q06346 [cytoplasm] + ceramide-4 (C26) [Golgi] + 1-phosphatidyl-1D-myo-inositol (1-18:0, 2-18:1) [Golgi membrane] → inositol-P-ceramide D (C26) [Golgi] + diglyceride (1-18:0, 2-18:1) [Golgi membrane]
   Genes: KEI1 [YDR367W] and AUR1 [YKL004W]
   Evidence: PMID 18296751, 9092515

180. IPC synthase (PI (1-18:1, 2-18:1) ceramide-4 (C26)) (r_3507), EC 2.-.-.-
   142.707 prot_P36107 [cytoplasm] + 80.4715 prot_Q06346 [cytoplasm] + ceramide-4 (C26) [Golgi] + 1-phosphatidyl-1D-myo-inositol (1-18:1, 2-18:1) [Golgi membrane] → inositol-P-ceramide D (C26) [Golgi] + diglyceride (1-18:1, 2-18:1) [Golgi membrane]
   Genes: KEI1 [YDR367W] and AUR1 [YKL004W]
   Evidence: PMID 18296751, 9092515